One subsystem of AGORA2 Actinobacillus pleuropneumoniae serovar 6 str Femo, a genome-scale metabolic model of Actinobacillus pleuropneumoniae serovar 6 str Femo, version 2.01: 16 reactions and 21 genes.

1. succinate dehyrdogenase, EC 1.3.99.1
   FADH2 + Ubiquinone-8 <=> FAD + Ubiquinol-8  (cytosol)
   Genes: APP6_RS07965 and APP6_RS07960

2. 3-Carboxy-1-hydroxypropyl-ThPP:lipoamide, EC 1.2.4.2
   3-Carboxy-1-hydroxypropyl-ThPP + lipoamide <=> S-Succinyldihydrolipoamide + Thiamine diphosphate  (cytosol)
   Genes: 754256.7.533_12.peg or 754256.7.534_11.peg

3. 2-oxoglutarate dehydrogenase, EC 1.2.4.2
   2-Oxoglutarate + H+ + Thiamine diphosphate => 3-Carboxy-1-hydroxypropyl-ThPP + CO2  (cytosol)
   Genes: 754256.7.533_12.peg or 754256.7.534_11.peg

4. fumarate reductase, EC 1.3.99.1
   Fumarate + Menaquinol 8 => Menaquinone 8 + Succinate  (cytosol)
   Genes: 754256.7.1680_26.peg or 754256.7.1681_24.peg

5. Malate dehydrogenase (menaquinone 8 as acceptor), EC 1.1.5.4
   L-malate + Menaquinone 8 => Menaquinol 8 + Oxaloacetate  (cytosol)
   Genes: 754256.7.1578_40.peg

6. Malate Dehydrogenase, EC 1.1.1.299, 1.1.1.37
   L-malate + NAD+ <=> H+ + NADH + Oxaloacetate  (cytosol)
   Genes: 754256.7.1443_38.peg

7. ITP oxaloacetate carboxy lyase adding ITP phosphoenolpyruvate forming, irreversible
   ITP(3-) + Oxaloacetate => CO2 + IDP(3-) + Phosphoenolpyruvate  (cytosol)
   Genes: APP6_RS04545 or coaBC [WP_005602882.1]

8. phosphoenolpyruvate carboxykinase, EC 4.1.1.49
   ATP + Oxaloacetate => ADP + CO2 + Phosphoenolpyruvate  (cytosol)
   Genes: APP6_RS09035

9. succinate dehydrogenase, EC 1.3.5.2
   FAD + Succinate <=> FADH2 + Fumarate  (cytosol)
   Genes: (unknown gene and APP6_RS07965 and APP6_RS07960) or (APP6_RS07975 or frdD [WP_005619584.1]) or frdA [WP_005598820.1] or (APP6_RS07970 or frdC [WP_005598814.1])

10. fumarate reductase, EC 1.3.99.1
   2-Demethylmenaquinol 8 + Fumarate => 2-Demethylmenaquinone 8 + Succinate  (cytosol)
   Genes: 754256.7.1680_26.peg or 754256.7.1681_24.peg

11. succinyl-CoA synthetase (ADP-forming), EC 6.2.1.5
   ATP + CoA + Succinate <=> ADP + phosphate + Succinyl-CoA  (cytosol)
   Genes: 754256.7.530_20.peg or 754256.7.531_21.peg

12. succinyl-CoA:enzyme N6-(dihydrolipoyl)lysine S-succinyltransferase, irreversible
   dihydrolipoamide + Succinyl-CoA => S-Succinyldihydrolipoamide + CoA  (cytosol)
   Genes: 754256.7.533_12.peg or 754256.7.534_11.peg

13. fumarate reductase, EC 1.3.99.1
   Fumarate + Ubiquinol-8 => Ubiquinone-8 + Succinate  (cytosol)

14. Fumarase, EC 4.2.1.2
   Fumarate + H2O <=> L-malate  (cytosol)
   Genes: 754256.7.1935_36.peg

15. (S)-Malate:FAD oxidoreductase, irreversible
   FAD + L-malate => FADH2 + Oxaloacetate  (cytosol)
   Genes: APP6_RS07210 or WP_005602054.1

16. Malate dehydrogenase (ubiquinone 8 as acceptor), EC 1.1.5.4
   L-malate + Ubiquinone-8 => Oxaloacetate + Ubiquinol-8  (cytosol)
   Genes: 754256.7.1578_40.peg

Subsystem: Citric acid cycle